The Consensus Genome-Scale Metabolic Model of Yeast (SysBioChalmers/overflow): Sphingolipid metabolism
Organism: an organism or community that the file does not name
80 reactions and 16 genes.

- H2O + mannosylinositol phosphorylceramide A (C24) => ceramide-1 (C24) + mannose-1D-myo-inositol 1-phosphate in the endoplasmic reticulum. IPS phospholipase C (EC 3.1.4.-), encoded by COBRAProtein257 [ISC1]. PMID 11006294, 18296751.
- ceramide-1 (C24) + H+ + NADPH + oxygen => ceramide-2 (C24) + H2O + NADP(+) in the endoplasmic reticulum. ceramide-1 hydroxylase (24C) (EC 1.-.-.-), encoded by COBRAProtein195 [SUR2]. PMID 18296751, 9368039.
- ceramide-2 (C24) => lignoceric acid + phytosphingosine in the endoplasmic reticulum. dihydroceramidase (EC 3.5.1.-), encoded by COBRAProtein852 [YDC1]. PMID 10900202, 18296751.
- lignoceric acid + sphinganine <=> ceramide-1 (C24) in the endoplasmic reticulum. dihydroceramidase (EC 3.5.1.-), encoded by COBRAProtein852 [YDC1]. PMID 10900202, 18296751.
- lignoceric acid + phytosphingosine => ceramide-2 (C24) in the endoplasmic reticulum. phytoceramidase (EC 3.5.1.-), encoded by COBRAProtein74 [YPC1]. PMID 10702247, 18296751.
- phytosphingosine + tetracosanoyl-CoA => ceramide-2 (C24) + coenzyme A + H+ in the endoplasmic reticulum. ceramide-2 synthase (24C) (EC 2.3.1.24), encoded by (COBRAProtein387 [LAG1] and COBRAProtein710 [LIP1]) or (COBRAProtein521 [LAC1] and COBRAProtein710 [LIP1]). PMID 11387200, 15692566, 18296751.
- hexacosanoyl-CoA + phytosphingosine => ceramide-2 (C26) + coenzyme A + H+ in the endoplasmic reticulum. ceramide-2 synthase (26C) (EC 2.3.1.24), encoded by (COBRAProtein387 [LAG1] and COBRAProtein710 [LIP1]) or (COBRAProtein521 [LAC1] and COBRAProtein710 [LIP1]). PMID 11387200, 15692566, 18296751. KEGG R06527.
- ceramide-2 (C26) => cerotic acid + phytosphingosine in the endoplasmic reticulum. dihydroceramidase (EC 3.5.1.-), encoded by COBRAProtein852 [YDC1]. PMID 10900202, 18296751.
- cerotic acid + sphinganine <=> ceramide-1 (C26) in the endoplasmic reticulum. dihydroceramidase (EC 3.5.1.-), encoded by COBRAProtein852 [YDC1]. PMID 10900202, 18296751.
- ceramide-1 (C26) + H+ + NADPH + oxygen => ceramide-2 (C26) + H2O + NADP(+) in the endoplasmic reticulum. ceramide-1 hydroxylase (26C) (EC 1.-.-.-), encoded by COBRAProtein195 [SUR2]. PMID 18296751, 9368039.
- ATP + phytosphingosine => ADP + H+ + phytosphingosine 1-phosphate in the endoplasmic reticulum. sphingolipid long chain base kinase (phytosphingosine) (EC 2.7.1.91), encoded by COBRAProtein621 [LCB5] or COBRAProtein810 [LCB4]. PMID 18296751, 9677363.
- phytosphingosine 1-phosphate => 2-hydroxyhexadecanal + O-phosphoethanolamine in the endoplasmic reticulum. Phytosphingosine phosphate lyase (EC 4.1.2.27), encoded by COBRAProtein194 [DPL1]. PMID 18296751, 9334171.
- H2O + phytosphingosine 1-phosphate => phosphate + phytosphingosine in the endoplasmic reticulum. sphingoid base-phosphate phosphatase (phytosphingosine 1-phosphate) (EC 3.1.3.-), encoded by COBRAProtein475 [LCB3] or COBRAProtein561 [YSR3]. PMID 18296751, 9353337, 9419344.
- H2O + mannosylinositol phosphorylceramide A (C26) => ceramide-1 (C26) + mannose-1D-myo-inositol 1-phosphate in the endoplasmic reticulum. IPS phospholipase C (EC 3.1.4.-), encoded by COBRAProtein257 [ISC1]. PMID 11006294, 18296751.
- H2O + mannosylinositol phosphorylceramide B' (C24) => ceramide-2' (C24) + mannose-1D-myo-inositol 1-phosphate in the endoplasmic reticulum. IPS phospholipase C (EC 3.1.4.-), encoded by COBRAProtein257 [ISC1]. PMID 11006294, 18296751.
- H2O + mannosylinositol phosphorylceramide B' (C26) => ceramide-2' (C26) + mannose-1D-myo-inositol 1-phosphate in the endoplasmic reticulum. IPS phospholipase C (EC 3.1.4.-), encoded by COBRAProtein257 [ISC1]. PMID 11006294, 18296751.
- H2O + mannosylinositol phosphorylceramide B (C24) => ceramide-2 (C24) + mannose-1D-myo-inositol 1-phosphate in the endoplasmic reticulum. IPS phospholipase C (EC 3.1.4.-), encoded by COBRAProtein257 [ISC1]. PMID 11006294, 18296751.
- H2O + mannosylinositol phosphorylceramide B (C26) => ceramide-2 (C26) + mannose-1D-myo-inositol 1-phosphate in the endoplasmic reticulum. IPS phospholipase C (EC 3.1.4.-), encoded by COBRAProtein257 [ISC1]. PMID 11006294, 18296751.
- H2O + mannosylinositol phosphorylceramide C (C24) => ceramide-3 (C24) + mannose-1D-myo-inositol 1-phosphate in the endoplasmic reticulum. IPS phospholipase C (EC 3.1.4.-), encoded by COBRAProtein257 [ISC1]. PMID 11006294, 18296751.
- H2O + mannosylinositol phosphorylceramide C (C26) => ceramide-3 (C26) + mannose-1D-myo-inositol 1-phosphate in the endoplasmic reticulum. IPS phospholipase C (EC 3.1.4.-), encoded by COBRAProtein257 [ISC1]. PMID 11006294, 18296751.
- H2O + mannosylinositol phosphorylceramide D (C24) => ceramide-4 (C24) + mannose-1D-myo-inositol 1-phosphate in the endoplasmic reticulum. IPS phospholipase C (EC 3.1.4.-), encoded by COBRAProtein257 [ISC1]. PMID 11006294, 18296751.
- H2O + mannosylinositol phosphorylceramide D (C26) => ceramide-4 (C26) + mannose-1D-myo-inositol 1-phosphate in the endoplasmic reticulum. IPS phospholipase C (EC 3.1.4.-), encoded by COBRAProtein257 [ISC1]. PMID 11006294, 18296751.
- H2O + inositol phosphomannosylinositol phosphoceramide A (C24) => ceramide-1 (C24) + mannose-(1D-myo-inositol 1-phosphate)2 in the endoplasmic reticulum. IPS phospholipase C (EC 3.1.4.-), encoded by COBRAProtein257 [ISC1]. PMID 11006294, 18296751.
- H2O + inositol phosphomannosylinositol phosphoceramide A (C26) => ceramide-1 (C26) + mannose-(1D-myo-inositol 1-phosphate)2 in the endoplasmic reticulum. IPS phospholipase C (EC 3.1.4.-), encoded by COBRAProtein257 [ISC1]. PMID 11006294, 18296751.
- H2O + inositol phosphomannosylinositol phosphoceramide B' (C24) => ceramide-2' (C24) + mannose-(1D-myo-inositol 1-phosphate)2 in the endoplasmic reticulum. IPS phospholipase C (EC 3.1.4.-), encoded by COBRAProtein257 [ISC1]. PMID 11006294, 18296751.
- H2O + inositol phosphomannosylinositol phosphoceramide B' (C26) => ceramide-2' (C26) + mannose-(1D-myo-inositol 1-phosphate)2 in the endoplasmic reticulum. IPS phospholipase C (EC 3.1.4.-), encoded by COBRAProtein257 [ISC1]. PMID 11006294, 18296751.
- H2O + inositol phosphomannosylinositol phosphoceramide B (C24) => ceramide-2 (C24) + mannose-(1D-myo-inositol 1-phosphate)2 in the endoplasmic reticulum. IPS phospholipase C (EC 3.1.4.-), encoded by COBRAProtein257 [ISC1]. PMID 11006294, 18296751.
- H2O + inositol phosphomannosylinositol phosphoceramide B (C26) => ceramide-2 (C26) + mannose-(1D-myo-inositol 1-phosphate)2 in the endoplasmic reticulum. IPS phospholipase C (EC 3.1.4.-), encoded by COBRAProtein257 [ISC1]. PMID 11006294, 18296751.
- H2O + inositol phosphomannosylinositol phosphoceramide C (C24) => ceramide-3 (C24) + mannose-(1D-myo-inositol 1-phosphate)2 in the endoplasmic reticulum. IPS phospholipase C (EC 3.1.4.-), encoded by COBRAProtein257 [ISC1]. PMID 11006294, 18296751.
- H2O + inositol phosphomannosylinositol phosphoceramide C (C26) => ceramide-3 (C26) + mannose-(1D-myo-inositol 1-phosphate)2 in the endoplasmic reticulum. IPS phospholipase C (EC 3.1.4.-), encoded by COBRAProtein257 [ISC1]. PMID 11006294, 18296751.
- H2O + inositol phosphomannosylinositol phosphoceramide D (C24) => ceramide-4 (C24) + mannose-(1D-myo-inositol 1-phosphate)2 in the endoplasmic reticulum. IPS phospholipase C (EC 3.1.4.-), encoded by COBRAProtein257 [ISC1]. PMID 11006294, 18296751.
- H2O + inositol phosphomannosylinositol phosphoceramide D (C26) => ceramide-4 (C26) + mannose-(1D-myo-inositol 1-phosphate)2 in the endoplasmic reticulum. IPS phospholipase C (EC 3.1.4.-), encoded by COBRAProtein257 [ISC1]. PMID 11006294, 18296751.
- H2O + inositol-P-ceramide A (C24) => 1D-myo-inositol 3-phosphate + ceramide-1 (C24) in the mitochondrion. IPS phospholipase C (EC 3.1.4.-), encoded by COBRAProtein257 [ISC1]. PMID 17880915, 18296751.
- H2O + inositol-P-ceramide A (C26) => 1D-myo-inositol 3-phosphate + ceramide-1 (C26) in the mitochondrion. IPS phospholipase C (EC 3.1.4.-), encoded by COBRAProtein257 [ISC1]. PMID 17880915, 18296751.
- H2O + inositol-P-ceramide B' (C24) => 1D-myo-inositol 3-phosphate + ceramide-2' (C24) in the mitochondrion. IPS phospholipase C (EC 3.1.4.-), encoded by COBRAProtein257 [ISC1]. PMID 17880915, 18296751.
- H2O + inositol-P-ceramide B' (C26) => 1D-myo-inositol 3-phosphate + ceramide-2' (C26) in the mitochondrion. IPS phospholipase C (EC 3.1.4.-), encoded by COBRAProtein257 [ISC1]. PMID 17880915, 18296751.
- H2O + inositol-P-ceramide B (C24) => 1D-myo-inositol 3-phosphate + ceramide-2 (C24) in the mitochondrion. IPS phospholipase C (EC 3.1.4.-), encoded by COBRAProtein257 [ISC1]. PMID 17880915, 18296751.
- H2O + inositol-P-ceramide B (C26) => 1D-myo-inositol 3-phosphate + ceramide-2 (C26) in the mitochondrion. IPS phospholipase C (EC 3.1.4.-), encoded by COBRAProtein257 [ISC1]. PMID 17880915, 18296751.
- H2O + inositol-P-ceramide C (C24) => 1D-myo-inositol 3-phosphate + ceramide-3 (C24) in the mitochondrion. IPS phospholipase C (EC 3.1.4.-), encoded by COBRAProtein257 [ISC1]. PMID 17880915, 18296751.
- H2O + inositol-P-ceramide C (C26) => 1D-myo-inositol 3-phosphate + ceramide-3 (C26) in the mitochondrion. IPS phospholipase C (EC 3.1.4.-), encoded by COBRAProtein257 [ISC1]. PMID 17880915, 18296751.
- H2O + inositol-P-ceramide D (C24) => 1D-myo-inositol 3-phosphate + ceramide-4 (C24) in the mitochondrion. IPS phospholipase C (EC 3.1.4.-), encoded by COBRAProtein257 [ISC1]. PMID 17880915, 18296751.
- H2O + inositol-P-ceramide D (C26) => 1D-myo-inositol 3-phosphate + ceramide-4 (C26) in the mitochondrion. IPS phospholipase C (EC 3.1.4.-), encoded by COBRAProtein257 [ISC1]. PMID 17880915, 18296751.
- H2O + mannosylinositol phosphorylceramide A (C24) => ceramide-1 (C24) + mannose-1D-myo-inositol 1-phosphate in the mitochondrion. IPS phospholipase C (EC 3.1.4.-), encoded by COBRAProtein257 [ISC1]. PMID 17880915, 18296751.
- H2O + mannosylinositol phosphorylceramide A (C26) => ceramide-1 (C26) + mannose-1D-myo-inositol 1-phosphate in the mitochondrion. IPS phospholipase C (EC 3.1.4.-), encoded by COBRAProtein257 [ISC1]. PMID 17880915, 18296751.
- H2O + mannosylinositol phosphorylceramide B' (C24) => ceramide-2' (C24) + mannose-1D-myo-inositol 1-phosphate in the mitochondrion. IPS phospholipase C (EC 3.1.4.-), encoded by COBRAProtein257 [ISC1]. PMID 17880915, 18296751.
- H2O + mannosylinositol phosphorylceramide B' (C26) => ceramide-2' (C26) + mannose-1D-myo-inositol 1-phosphate in the mitochondrion. IPS phospholipase C (EC 3.1.4.-), encoded by COBRAProtein257 [ISC1]. PMID 17880915, 18296751.
- H2O + mannosylinositol phosphorylceramide B (C24) => ceramide-2 (C24) + mannose-1D-myo-inositol 1-phosphate in the mitochondrion. IPS phospholipase C (EC 3.1.4.-), encoded by COBRAProtein257 [ISC1]. PMID 17880915, 18296751.
- H2O + mannosylinositol phosphorylceramide B (C26) => ceramide-2 (C26) + mannose-1D-myo-inositol 1-phosphate in the mitochondrion. IPS phospholipase C (EC 3.1.4.-), encoded by COBRAProtein257 [ISC1]. PMID 17880915, 18296751.
- H2O + mannosylinositol phosphorylceramide C (C24) => ceramide-3 (C24) + mannose-1D-myo-inositol 1-phosphate in the mitochondrion. IPS phospholipase C (EC 3.1.4.-), encoded by COBRAProtein257 [ISC1]. PMID 17880915, 18296751.
- H2O + mannosylinositol phosphorylceramide C (C26) => ceramide-3 (C26) + mannose-1D-myo-inositol 1-phosphate in the mitochondrion. IPS phospholipase C (EC 3.1.4.-), encoded by COBRAProtein257 [ISC1]. PMID 17880915, 18296751.
- H2O + mannosylinositol phosphorylceramide D (C24) => ceramide-4 (C24) + mannose-1D-myo-inositol 1-phosphate in the mitochondrion. IPS phospholipase C (EC 3.1.4.-), encoded by COBRAProtein257 [ISC1]. PMID 17880915, 18296751.
- H2O + mannosylinositol phosphorylceramide D (C26) => ceramide-4 (C26) + mannose-1D-myo-inositol 1-phosphate in the mitochondrion. IPS phospholipase C (EC 3.1.4.-), encoded by COBRAProtein257 [ISC1]. PMID 17880915, 18296751.
- H2O + inositol phosphomannosylinositol phosphoceramide A (C24) => ceramide-1 (C24) + mannose-(1D-myo-inositol 1-phosphate)2 in the mitochondrion. IPS phospholipase C (EC 3.1.4.-), encoded by COBRAProtein257 [ISC1]. PMID 17880915, 18296751.
- H2O + inositol phosphomannosylinositol phosphoceramide A (C26) => ceramide-1 (C26) + mannose-(1D-myo-inositol 1-phosphate)2 in the mitochondrion. IPS phospholipase C (EC 3.1.4.-), encoded by COBRAProtein257 [ISC1]. PMID 17880915, 18296751.
- H2O + inositol phosphomannosylinositol phosphoceramide B' (C24) => ceramide-2' (C24) + mannose-(1D-myo-inositol 1-phosphate)2 in the mitochondrion. IPS phospholipase C (EC 3.1.4.-), encoded by COBRAProtein257 [ISC1]. PMID 17880915, 18296751.
- H2O + inositol phosphomannosylinositol phosphoceramide B' (C26) => ceramide-2' (C26) + mannose-(1D-myo-inositol 1-phosphate)2 in the mitochondrion. IPS phospholipase C (EC 3.1.4.-), encoded by COBRAProtein257 [ISC1]. PMID 17880915, 18296751.
- H2O + inositol phosphomannosylinositol phosphoceramide B (C24) => ceramide-2 (C24) + mannose-(1D-myo-inositol 1-phosphate)2 in the mitochondrion. IPS phospholipase C (EC 3.1.4.-), encoded by COBRAProtein257 [ISC1]. PMID 17880915, 18296751.
- H2O + inositol phosphomannosylinositol phosphoceramide B (C26) => ceramide-2 (C26) + mannose-(1D-myo-inositol 1-phosphate)2 in the mitochondrion. IPS phospholipase C (EC 3.1.4.-), encoded by COBRAProtein257 [ISC1]. PMID 17880915, 18296751.
- H2O + inositol phosphomannosylinositol phosphoceramide C (C24) => ceramide-3 (C24) + mannose-(1D-myo-inositol 1-phosphate)2 in the mitochondrion. IPS phospholipase C (EC 3.1.4.-), encoded by COBRAProtein257 [ISC1]. PMID 17880915, 18296751.
- H2O + inositol phosphomannosylinositol phosphoceramide C (C26) => ceramide-3 (C26) + mannose-(1D-myo-inositol 1-phosphate)2 in the mitochondrion. IPS phospholipase C (EC 3.1.4.-), encoded by COBRAProtein257 [ISC1]. PMID 17880915, 18296751.
- H2O + inositol phosphomannosylinositol phosphoceramide D (C24) => ceramide-4 (C24) + mannose-(1D-myo-inositol 1-phosphate)2 in the mitochondrion. IPS phospholipase C (EC 3.1.4.-), encoded by COBRAProtein257 [ISC1]. PMID 17880915, 18296751.
- H2O + inositol phosphomannosylinositol phosphoceramide D (C26) => ceramide-4 (C26) + mannose-(1D-myo-inositol 1-phosphate)2 in the mitochondrion. IPS phospholipase C (EC 3.1.4.-), encoded by COBRAProtein257 [ISC1]. PMID 17880915, 18296751.
- H2O + inositol-P-ceramide A (C24) => 1D-myo-inositol 1-phosphate + ceramide-1 (C24) in the endoplasmic reticulum. IPS phospholipase C (EC 3.1.4.-), encoded by COBRAProtein257 [ISC1]. PMID 11006294, 18296751.
- H2O + inositol-P-ceramide A (C26) => 1D-myo-inositol 1-phosphate + ceramide-1 (C26) in the endoplasmic reticulum. IPS phospholipase C (EC 3.1.4.-), encoded by COBRAProtein257 [ISC1]. PMID 11006294, 18296751.
- H2O + inositol-P-ceramide B' (C24) => 1D-myo-inositol 1-phosphate + ceramide-2' (C24) in the endoplasmic reticulum. IPS phospholipase C (EC 3.1.4.-), encoded by COBRAProtein257 [ISC1]. PMID 11006294, 18296751.
- H2O + inositol-P-ceramide B' (C26) => 1D-myo-inositol 1-phosphate + ceramide-2' (C26) in the endoplasmic reticulum. IPS phospholipase C (EC 3.1.4.-), encoded by COBRAProtein257 [ISC1]. PMID 11006294, 18296751.
- H2O + inositol-P-ceramide B (C24) => 1D-myo-inositol 1-phosphate + ceramide-2 (C24) in the endoplasmic reticulum. IPS phospholipase C (EC 3.1.4.-), encoded by COBRAProtein257 [ISC1]. PMID 11006294, 18296751.
- H2O + inositol-P-ceramide B (C26) => 1D-myo-inositol 1-phosphate + ceramide-2 (C26) in the endoplasmic reticulum. IPS phospholipase C (EC 3.1.4.-), encoded by COBRAProtein257 [ISC1]. PMID 11006294, 18296751.
- H2O + inositol-P-ceramide C (C24) => 1D-myo-inositol 1-phosphate + ceramide-3 (C24) in the endoplasmic reticulum. IPS phospholipase C (EC 3.1.4.-), encoded by COBRAProtein257 [ISC1]. PMID 11006294, 18296751.
- H2O + inositol-P-ceramide C (C26) => 1D-myo-inositol 1-phosphate + ceramide-3 (C26) in the endoplasmic reticulum. IPS phospholipase C (EC 3.1.4.-), encoded by COBRAProtein257 [ISC1]. PMID 11006294, 18296751.
- H2O + inositol-P-ceramide D (C24) => 1D-myo-inositol 1-phosphate + ceramide-4 (C24) in the endoplasmic reticulum. IPS phospholipase C (EC 3.1.4.-), encoded by COBRAProtein257 [ISC1]. PMID 11006294, 18296751.
- H2O + inositol-P-ceramide D (C26) => 1D-myo-inositol 1-phosphate + ceramide-4 (C26) in the endoplasmic reticulum. IPS phospholipase C (EC 3.1.4.-), encoded by COBRAProtein257 [ISC1]. PMID 11006294, 18296751.
- L-serine + palmitoyl-CoA => 3-ketosphinganine + carbon dioxide + coenzyme A in the endoplasmic reticulum. serine palmitotransferase (EC 2.3.1.50), encoded by (COBRAProtein51 [TSC3] and COBRAProtein169 [LCB2] and COBRAProtein709 [LCB1]) or (COBRAProtein169 [LCB2] and COBRAProtein709 [LCB1]). PMID 10713067, 18296751, 2066332, 8058731. KEGG R01281.
- 3-ketosphinganine + 2 H+ + NADPH => NADP(+) + sphinganine in the endoplasmic reticulum. 3-dehydrosphinganine reductase (EC 1.1.1.102), encoded by COBRAProtein90 [TSC10]. PMID 18296751, 9804843. KEGG R02978.
- sphinganine + tetracosanoyl-CoA => ceramide-1 (C24) + coenzyme A + H+ in the endoplasmic reticulum. ceramide-1 synthase (24C) (EC 2.3.1.24), encoded by (COBRAProtein387 [LAG1] and COBRAProtein710 [LIP1]) or (COBRAProtein521 [LAC1] and COBRAProtein710 [LIP1]). PMID 11387200, 15692566, 18296751.
- hexacosanoyl-CoA + sphinganine => ceramide-1 (C26) + coenzyme A + H+ in the endoplasmic reticulum. ceramide-1 synthase (26C) (EC 2.3.1.24), encoded by (COBRAProtein387 [LAG1] and COBRAProtein710 [LIP1]) or (COBRAProtein521 [LAC1] and COBRAProtein710 [LIP1]). PMID 11387200, 15692566, 18296751. KEGG R06517.
- H+ + NADPH + oxygen + sphinganine => H2O + NADP(+) + phytosphingosine in the endoplasmic reticulum. phytosphingosine synthesis (EC 1.-.-.-), encoded by COBRAProtein195 [SUR2]. PMID 18296751, 9368039. KEGG R06525.
- ATP + sphinganine => ADP + H+ + sphinganine 1-phosphate in the endoplasmic reticulum. sphingolipid long chain base kinase (sphinganine) (EC 2.7.1.91), encoded by COBRAProtein621 [LCB5] or COBRAProtein810 [LCB4]. PMID 18296751, 9677363. KEGG R02976.
- sphinganine 1-phosphate => hexadecanal + O-phosphoethanolamine in the endoplasmic reticulum. sphinganine phosphate lyase (EC 4.1.2.27), encoded by COBRAProtein194 [DPL1]. PMID 18296751, 9334171. KEGG R02464.
- H2O + sphinganine 1-phosphate => phosphate + sphinganine in the endoplasmic reticulum. sphingoid base-phosphate phosphatase (sphinganine 1-phosphatase) (EC 3.1.3.-), encoded by COBRAProtein475 [LCB3] or COBRAProtein561 [YSR3]. PMID 18296751, 9353337, 9419344. KEGG R06520.

Genes: COBRAProtein90, COBRAProtein195, COBRAProtein387, COBRAProtein710, COBRAProtein521, COBRAProtein852, COBRAProtein257, COBRAProtein74, COBRAProtein194, COBRAProtein51, COBRAProtein169, COBRAProtein709, COBRAProtein475, COBRAProtein561, COBRAProtein621, COBRAProtein810